One subsystem of EMBL GEMs Vibrio fluvialis ATCC 33809, a genome-scale metabolic model of Vibrio fluvialis ATCC 33809: 8 reactions and 5 genes.
The model file names no subsystems; reactions are grouped by the subsystem or pathway that their identifiers have in BiGG, VMH, KEGG or MetaCyc, so a group may be only a fragment of its pathway.

1. D Lysine2 oxoglutarate aminotransferase
   2-Oxoglutarate + D-Lysine ⇌ D-Glutamate + 6-Amino-2-oxohexanoate  (cytosol)
   Genes: AL536_RS33150

2. D Lysinepyruvate aminotransferase
   Pyruvate + D-Lysine ⇌ D-Alanine + 6-Amino-2-oxohexanoate  (cytosol)
   Genes: AL536_RS33150

3. Lysine oxygenase, EC 1.13.12.2
   L-Lysine + O2 → CO2 + H+ + H2O + 5-Aminopentanamide  (cytosol)

4. APENTAMAH, EC 3.5.1.30
   H2O + 5-Aminopentanamide → 5-Aminopentanoate + Ammonia  (cytosol)

5. 5-aminopentanoate:2-oxoglutarate aminotransferase, EC 2.6.1.48
   2-Oxoglutarate + 5-Aminopentanoate ⇌ L-Glutamate + 5-Oxopentanoate  (cytosol)
   Genes: gabT

6. Glutarate-semialdehyde:NAD+ oxidoreductase, EC 1.2.1.20
   H2O + Nicotinamide adenine dinucleotide + 5-Oxopentanoate → 2 H+ + Nicotinamide adenine dinucleotide - reduced + Glutarate  (cytosol)
   Genes: cspE or AL536_RS37905

7. Glutaryl-CoA synthetase, EC 6.2.1.6
   ATP + Coenzyme A + Glutarate → ADP + Phosphate + Glutaryl-CoA  (cytosol)
   Genes: sucD

8. Glutaryl-CoA dehydrogenase (citosol), EC 1.3.99.7
   Flavin adenine dinucleotide oxidized + H+ + Glutaryl-CoA → Crotonoyl-CoA + CO2 + Flavin adenine dinucleotide reduced  (cytosol)

Genes: gabT, AL536_RS33150, sucD, cspE, AL536_RS37905

Subsystem: Lysine metabolism